Nucleotide metabolism - Streptomyces camelliae
KEGG pathway scaj01232
Organism: Streptomyces camelliae (Prokaryotes > Bacteria > Actinomycetota > Streptomyces)
The steps and any description are KEGG's general ones. This genome's genes are matched to them by orthology.
Class: Pathway map

## Deoxyribonucleotide biosynthesis, ADP/GDP/CDP/UDP => dATP/dGTP/dCTP/dUTP (module M00053, complete in this genome)
1. ADP => dADP. dADP + Thioredoxin disulfide + H2O <=> Thioredoxin + ADP (R02017, EC 1.17.4.1). Catalysed by ribonucleoside-diphosphate reductase alpha chain: O1G22_11330, O1G22_14475; ribonucleoside-diphosphate reductase beta chain: O1G22_14480.
2. dADP <=> dATP. ATP + dADP <=> ADP + dATP (R01137, EC 2.7.4.6). Catalysed by nucleoside-diphosphate kinase: ndk (O1G22_27965).
3. New starting compound: GDP => dGDP. dGDP + Thioredoxin disulfide + H2O <=> GDP + Thioredoxin (R02019, EC 1.17.4.1). Catalysed by ribonucleoside-diphosphate reductase alpha chain: O1G22_11330, O1G22_14475; ribonucleoside-diphosphate reductase beta chain: O1G22_14480.
4. dGDP <=> dGTP. ATP + dGDP <=> ADP + dGTP (R01857, EC 2.7.4.6). Catalysed by nucleoside-diphosphate kinase: ndk.
5. New starting compound: CDP => dCDP. dCDP + Thioredoxin disulfide + H2O <=> Thioredoxin + CDP (R02024, EC 1.17.4.1). Catalysed by ribonucleoside-diphosphate reductase alpha chain: O1G22_11330, O1G22_14475; ribonucleoside-diphosphate reductase beta chain: O1G22_14480.
6. dCDP <=> dCTP. ATP + dCDP <=> ADP + dCTP (R02326, EC 2.7.4.6). Catalysed by nucleoside-diphosphate kinase: ndk.
7. New starting compound: UDP <=> dUDP. dUDP + Thioredoxin disulfide + H2O <=> Thioredoxin + UDP (R02018, EC 1.17.4.1). Catalysed by ribonucleoside-diphosphate reductase alpha chain: O1G22_11330, O1G22_14475; ribonucleoside-diphosphate reductase beta chain: O1G22_14480.
8. dUDP <=> dUTP. ATP + dUDP <=> ADP + dUTP (R02331, EC 2.7.4.6). Catalysed by nucleoside-diphosphate kinase: ndk.

## Pyrimidine deoxyribonucleotide biosynthesis, UDP => dTTP (module M00938, complete in this genome)
1. UDP <=> dUDP. Reaction R02018 (O1G22_11330, O1G22_14475, O1G22_14480), as in step 7 of module M00053.
2. dUDP <=> dUTP. Reaction R02331 (ndk), as in step 8 of module M00053.
3. dUTP => dUMP. dUTP + H2O <=> dUMP + Diphosphate (R02100, EC 3.6.1.23). Catalysed by dUTP diphosphatase: dut (O1G22_11010).
4. dUMP => dTMP. 5,10-Methylenetetrahydrofolate + dUMP + NADPH + H+ <=> Tetrahydrofolate + dTMP + NADP+ (R06613, EC 2.1.1.148). Catalysed by thymidylate synthase (FAD): thyX (O1G22_11775).
5. dTMP => dTDP. ATP + dTMP <=> ADP + dTDP (R02094, EC 2.7.4.9). Catalysed by dTMP kinase: tmk (O1G22_18930).
6. dTDP <=> dTTP. ATP + dTDP <=> ADP + dTTP (R02093, EC 2.7.4.6). Catalysed by nucleoside-diphosphate kinase: ndk.

## Guanine ribonucleotide biosynthesis, IMP => GDP,GTP (module M00050, complete in this genome)
1. IMP => Xanthosine 5'-phosphate. IMP + NAD+ + H2O <=> Xanthosine 5'-phosphate + NADH + H+ (R01130, EC 1.1.1.205). Catalysed by IMP dehydrogenase: O1G22_16690, guaB (O1G22_16695).
2. Xanthosine 5'-phosphate => GMP. ATP + Xanthosine 5'-phosphate + Ammonia <=> AMP + Diphosphate + GMP (R01230, EC 6.3.5.2). Catalysed by GMP synthase (glutamine-hydrolysing): guaA (O1G22_16615). Alternatively: ATP + Xanthosine 5'-phosphate + L-Glutamine + H2O <=> AMP + Diphosphate + GMP + L-Glutamate (R01231, EC 6.3.5.2). Catalysed by GMP synthase (glutamine-hydrolysing): guaA.
3. GMP <=> GDP. ATP + GMP <=> ADP + GDP (R00332, EC 2.7.4.8). Catalysed by guanylate kinase: O1G22_25890, gmk (O1G22_34405).
4. GDP <=> GTP. ATP + GDP <=> ADP + GTP (R00330, EC 2.7.4.6). Catalysed by nucleoside-diphosphate kinase: ndk.

## Pyrimidine ribonucleotide biosynthesis, UMP => UDP/UTP,CDP/CTP (module M00052, complete in this genome)
1. UMP <=> UDP. ATP + UMP <=> ADP + UDP (R00158, EC 2.7.4.22). Catalysed by uridylate kinase: pyrH (O1G22_12435).
2. UDP <=> UTP. ATP + UDP <=> ADP + UTP (R00156, EC 2.7.4.6). Catalysed by nucleoside-diphosphate kinase: ndk.
3. UTP => CTP. ATP + UTP + Ammonia <=> ADP + Orthophosphate + CTP (R00571, EC 6.3.4.2). Catalysed by CTP synthase: O1G22_32745. Alternatively: ATP + UTP + L-Glutamine + H2O <=> ADP + Orthophosphate + CTP + L-Glutamate (R00573, EC 6.3.4.2). Catalysed by CTP synthase: O1G22_32745.
4. CTP <=> CDP. ATP + CDP <=> ADP + CTP (R00570, EC 2.7.4.6). Catalysed by nucleoside-diphosphate kinase: ndk.

## Adenine ribonucleotide biosynthesis, IMP => ADP,ATP (module M00049, complete in this genome)
1. IMP => N6-(1,2-Dicarboxyethyl)-AMP. GTP + IMP + L-Aspartate <=> GDP + Orthophosphate + N6-(1,2-Dicarboxyethyl)-AMP (R01135, EC 6.3.4.4). Catalysed by adenylosuccinate synthase: O1G22_19395.
2. N6-(1,2-Dicarboxyethyl)-AMP => AMP. N6-(1,2-Dicarboxyethyl)-AMP <=> Fumarate + AMP (R01083, EC 4.3.2.2). Catalysed by adenylosuccinate lyase: purB (O1G22_35525).
3. AMP <=> ADP. ATP + AMP <=> 2 ADP (R00127, EC 2.7.4.3). Catalysed by adenylate kinase: O1G22_16940.
4. ADP <=> ATP. ATP + NDP <=> ADP + Nucleoside triphosphate (R00331, EC 2.7.4.6). Catalysed by nucleoside-diphosphate kinase: ndk.

## Adenine ribonucleotide degradation, AMP => Urate (module M00958, partly present)
1. AMP => IMP. Reaction R00181. No gene is listed for this step.
2. IMP => Inosine. IMP + H2O <=> Inosine + Orthophosphate (R01126, EC 3.1.3.5). Catalysed by 5'-nucleotidase: O1G22_33580; 5'-nucleotidase: O1G22_26500.
3. From the substrate of step 1: AMP => Adenosine. AMP + H2O <=> Adenosine + Orthophosphate (R00183, EC 3.1.3.5). Catalysed by 5'-nucleotidase: O1G22_33580; 5'-nucleotidase: O1G22_26500.
4. Adenosine => Inosine. Adenosine + H2O <=> Inosine + Ammonia (R01560, EC 3.5.4.4). Catalysed by adenosine deaminase: O1G22_15980, O1G22_17240, O1G22_37760; purine-nucleoside/S-methyl-5'-thioadenosine phosphorylase / adenosine deaminase: pgeF (O1G22_30805).
5. Inosine <=> Hypoxanthine. Inosine + Orthophosphate <=> Hypoxanthine + alpha-D-Ribose 1-phosphate (R01863, EC 2.4.2.1). Catalysed by purine-nucleoside phosphorylase: O1G22_15905; purine-nucleoside/S-methyl-5'-thioadenosine phosphorylase / adenosine deaminase: pgeF.
6. Hypoxanthine => Xanthine. Hypoxanthine + NAD+ + H2O <=> Xanthine + NADH + H+ (R01768, EC 1.17.1.4). Catalysed by xanthine dehydrogenase YagR molybdenum-binding subunit: O1G22_06305, O1G22_10835, O1G22_39535; xanthine dehydrogenase YagS FAD-binding subunit: O1G22_06310, O1G22_10840, O1G22_39530.
7. Xanthine => Urate. Xanthine + NAD+ + H2O <=> Urate + NADH + H+ (R02103, EC 1.17.1.4). Catalysed by xanthine dehydrogenase YagR molybdenum-binding subunit: O1G22_06305, O1G22_10835, O1G22_39535; xanthine dehydrogenase YagS FAD-binding subunit: O1G22_06310, O1G22_10840, O1G22_39530.

## Guanine ribonucleotide degradation, GMP => Urate (module M00959, partly present)
1. GMP => Guanosine. GMP + H2O <=> Guanosine + Orthophosphate (R01227, EC 3.1.3.5). Catalysed by 5'-nucleotidase: O1G22_33580; 5'-nucleotidase: O1G22_26500.
2. Guanosine <=> Guanine. Guanosine + Orthophosphate <=> Guanine + alpha-D-Ribose 1-phosphate (R02147, EC 2.4.2.1). Catalysed by purine-nucleoside phosphorylase: O1G22_15905; purine-nucleoside/S-methyl-5'-thioadenosine phosphorylase / adenosine deaminase: pgeF.
3. Guanine => Xanthine. Reaction R01676. No gene is listed for this step.
4. Xanthine => Urate. Reaction R02103 (O1G22_06305, O1G22_10835, O1G22_39535, O1G22_06310, O1G22_10840, O1G22_39530), as in step 7 of module M00958.

## Further reactions
Adenine <=> AMP. AMP + Diphosphate <=> Adenine + 5-Phospho-alpha-D-ribose 1-diphosphate (R00190, EC 2.4.2.7). Catalysed by adenine phosphoribosyltransferase: O1G22_34225.
Adenine => Hypoxanthine. Adenine + H2O <=> Hypoxanthine + Ammonia (R01244, EC 3.5.4.2). Catalysed by adenine deaminase: O1G22_28310.
Hypoxanthine => IMP. IMP + Diphosphate <=> Hypoxanthine + 5-Phospho-alpha-D-ribose 1-diphosphate (R01132, EC 2.4.2.8). Catalysed by hypoxanthine phosphoribosyltransferase: hpt (O1G22_18630).
GMP => IMP. IMP + Ammonia + NADP+ <=> GMP + NADPH + H+ (R01134, EC 1.7.1.7). Catalysed by GMP reductase: O1G22_34465.
dGTP => Deoxyguanosine. dGTP + H2O <=> Deoxyguanosine + Triphosphate (R01856, EC 3.1.5.1). Catalysed by dGTPase: O1G22_28695.
dGMP => Deoxyguanosine. dGMP + H2O <=> Deoxyguanosine + Orthophosphate (R01968, EC 3.1.3.5). Catalysed by 5'-nucleotidase: O1G22_33580; 5'-nucleotidase: O1G22_26500.
Deoxyguanosine <=> Guanine. Deoxyguanosine + Orthophosphate <=> Guanine + 2-Deoxy-D-ribose 1-phosphate (R01969, EC 2.4.2.1). Catalysed by purine-nucleoside phosphorylase: O1G22_15905.
Guanine => GMP. GMP + Diphosphate <=> Guanine + 5-Phospho-alpha-D-ribose 1-diphosphate (R01229, EC 2.4.2.8). Catalysed by hypoxanthine phosphoribosyltransferase: hpt.
dGMP <=> dGDP. ATP + dGMP <=> ADP + dGDP (R02090, EC 2.7.4.8). Catalysed by guanylate kinase: O1G22_25890, gmk.
Cytosine => Uracil. Cytosine + H2O <=> Uracil + Ammonia (R00974, EC 3.5.4.1). Catalysed by cytosine/creatinine deaminase: O1G22_17300; cytosine/creatinine deaminase: O1G22_17875.
Uracil => UMP. UMP + Diphosphate <=> Uracil + 5-Phospho-alpha-D-ribose 1-diphosphate (R00966, EC 2.4.2.9). Catalysed by uracil phosphoribosyltransferase: upp (O1G22_21800); pyrimidine operon attenuation protein / uracil phosphoribosyltransferase: pyrR (O1G22_34360).
UMP => Uridine. UMP + H2O <=> Uridine + Orthophosphate (R00963, EC 3.1.3.5). Catalysed by 5'-nucleotidase: O1G22_33580; 5'-nucleotidase: O1G22_26500.
CMP => Cytidine. CMP + H2O <=> Cytidine + Orthophosphate (R00511, EC 3.1.3.5). Catalysed by 5'-nucleotidase: O1G22_33580; 5'-nucleotidase: O1G22_26500.
CMP <=> CDP. ATP + CMP <=> ADP + CDP (R00512, EC 2.7.4.25). Catalysed by CMP/dCMP kinase: cmk (O1G22_32820).
Cytidine => Uridine. Cytidine + H2O <=> Uridine + Ammonia (R01878, EC 3.5.4.5). Catalysed by cytidine deaminase: O1G22_16050.
dUMP => dUDP. ATP + dUMP <=> ADP + dUDP (R02098, EC 2.7.4.9). Catalysed by dTMP kinase: tmk.
dUMP => Deoxyuridine. dUMP + H2O <=> Deoxyuridine + Orthophosphate (R02102, EC 3.1.3.5). Catalysed by 5'-nucleotidase: O1G22_33580; 5'-nucleotidase: O1G22_26500.
Deoxyuridine => dUMP. ATP + Deoxyuridine <=> ADP + dUMP (R02099, EC 2.7.1.21). Catalysed by thymidine kinase: O1G22_11090.
dCMP => Deoxycytidine. dCMP + H2O <=> Deoxycytidine + Orthophosphate (R01664, EC 3.1.3.5). Catalysed by 5'-nucleotidase: O1G22_33580; 5'-nucleotidase: O1G22_26500.
dCMP <=> dCDP. ATP + dCMP <=> ADP + dCDP (R01665, EC 2.7.4.25). Catalysed by CMP/dCMP kinase: cmk.
Deoxycytidine => Deoxyuridine. Deoxycytidine + H2O <=> Deoxyuridine + Ammonia (R02485, EC 3.5.4.5). Catalysed by cytidine deaminase: O1G22_16050.
dCTP => dUTP. dCTP + H2O <=> dUTP + Ammonia (R02325, EC 3.5.4.13). Catalysed by dCTP deaminase: dcd (O1G22_19910).
dTMP => Thymidine. dTMP + H2O <=> Thymidine + Orthophosphate (R01569, EC 3.1.3.5). Catalysed by 5'-nucleotidase: O1G22_33580; 5'-nucleotidase: O1G22_26500.
Thymidine => dTMP. ATP + Thymidine <=> ADP + dTMP (R01567, EC 2.7.1.21). Catalysed by thymidine kinase: O1G22_11090.
Thymidine <=> Thymine. Thymidine + Orthophosphate <=> Thymine + 2-Deoxy-D-ribose 1-phosphate (R01570, EC 2.4.2.4). Catalysed by thymidine phosphorylase: O1G22_16045.
Adenosine <=> AMP. ATP + Adenosine <=> ADP + AMP (R00185, EC 2.7.1.20). Catalysed by adenosine kinase: O1G22_11600, O1G22_30430, O1G22_43735.
Adenosine <=> Adenine. Adenosine + Orthophosphate <=> Adenine + alpha-D-Ribose 1-phosphate (R01561, EC 2.4.2.1). Catalysed by purine-nucleoside phosphorylase: O1G22_15905; purine-nucleoside/S-methyl-5'-thioadenosine phosphorylase / adenosine deaminase: pgeF.
Xanthine => Xanthosine 5'-phosphate. Xanthosine 5'-phosphate + Diphosphate <=> Xanthine + 5-Phospho-alpha-D-ribose 1-diphosphate (R02142, EC 2.4.2.8). Catalysed by hypoxanthine phosphoribosyltransferase: hpt.
Xanthosine 5'-phosphate => Xanthosine. Xanthosine 5'-phosphate + H2O <=> Xanthosine + Orthophosphate (R02719, EC 3.1.3.5). Catalysed by 5'-nucleotidase: O1G22_33580; 5'-nucleotidase: O1G22_26500.
Xanthosine <=> Xanthine. Xanthosine + Orthophosphate <=> Xanthine + alpha-D-Ribose 1-phosphate (R02297, EC 2.4.2.1). Catalysed by purine-nucleoside phosphorylase: O1G22_15905.
ATP => ADP. ATP + H2O <=> ADP + Orthophosphate (R00086, EC 3.6.1.15). Catalysed by nucleoside-triphosphatase: O1G22_36460.
XTP => Xanthosine 5'-phosphate. XTP + H2O <=> Xanthosine 5'-phosphate + Diphosphate (R02720, EC 3.6.1.66). Catalysed by XTP/dITP diphosphohydrolase: rdgB (O1G22_26225).
dIDP <=> dITP. ATP + dIDP <=> ADP + dITP (R03530, EC 2.7.4.6). Catalysed by nucleoside-diphosphate kinase: ndk.
dITP => 2'-Deoxyinosine 5'-phosphate. dITP + H2O <=> 2'-Deoxyinosine 5'-phosphate + Diphosphate (R03531, EC 3.6.1.66). Catalysed by XTP/dITP diphosphohydrolase: rdgB.
2'-Deoxyinosine 5'-phosphate => Deoxyinosine. 2'-Deoxyinosine 5'-phosphate + H2O <=> Deoxyinosine + Orthophosphate (R12958, EC 3.1.3.5). Catalysed by 5'-nucleotidase: O1G22_33580; 5'-nucleotidase: O1G22_26500.
Deoxyinosine <=> Hypoxanthine. Deoxyinosine + Orthophosphate <=> Hypoxanthine + 2-Deoxy-D-ribose 1-phosphate (R02748, EC 2.4.2.1). Catalysed by purine-nucleoside phosphorylase: O1G22_15905.
IDP <=> ITP. ATP + IDP <=> ADP + ITP (R00722, EC 2.7.4.6). Catalysed by nucleoside-diphosphate kinase: ndk.
dAMP <=> dADP. ATP + dAMP <=> ADP + dADP (R01547, EC 2.7.4.3). Catalysed by adenylate kinase: O1G22_16940.
dAMP => Deoxyadenosine. dAMP + H2O <=> Deoxyadenosine + Orthophosphate (R02088, EC 3.1.3.5). Catalysed by 5'-nucleotidase: O1G22_33580; 5'-nucleotidase: O1G22_26500.
Deoxyadenosine => Deoxyinosine. Deoxyadenosine + H2O <=> Deoxyinosine + Ammonia (R02556, EC 3.5.4.4). Catalysed by adenosine deaminase: O1G22_15980, O1G22_17240, O1G22_37760.
Deoxyadenosine <=> Adenine. Deoxyadenosine + Orthophosphate <=> Adenine + 2-Deoxy-D-ribose 1-phosphate (R02557, EC 2.4.2.1). Catalysed by purine-nucleoside phosphorylase: O1G22_15905.

## Modules complete in this genome
Adenine ribonucleotide biosynthesis, IMP => ADP,ATP (M00049)
Guanine ribonucleotide biosynthesis, IMP => GDP,GTP (M00050)
Pyrimidine ribonucleotide biosynthesis, UMP => UDP/UTP,CDP/CTP (M00052)
Deoxyribonucleotide biosynthesis, ADP/GDP/CDP/UDP => dATP/dGTP/dCTP/dUTP (M00053)
Pyrimidine deoxyribonucleotide biosynthesis, UDP => dTTP (M00938)
